AGORA2 Streptococcus agalactiae FSL S3 003: Cell wall biosynthesis
Organism: Streptococcus agalactiae FSL S3 003
60 reactions and 33 genes.

- CMP + 2 H+ + Plasmenylethanolamine <-> 1-Alkenyl-2-acylglycerol + CDP-ethanolamine(1-) in the cytosol. R07384, encoded by SAG0048_RS119390 or mraY.
- N-Acetyl-beta-D-mannosaminyl-1,4-N-acetyl-D- glucosaminyldiphosphoundecaprenol + 45 CDPglycerol <-> 45 CMP + 45 H+ + Prenol-45n teichoic acid in the cytosol. CDP-glycerol polyglycerophosphate glycerophosphotransferase, no gene assigned.
- 45 D-alanine + 45 ATP + Prenol-45n teichoic acid -> 45 AMP + 45 H2O + 45 Diphosphate + Prenol-45n teichoic acid-alanine substituted in the cytosol. D-alanine-polyphosphoribitol ligase, encoded by SAG0048_RS111800 and (dltC or SAG0048_RS111795) and SAG0048_RS111785 and SAG0048_RS111790.
- Peptidoglycan polymer (n-1 subunits) + Prenol-45n teichoic acid-alanine substituted <-> glycerol teichoic acid (n=45), linked, D-ala substituted + Undecaprenyl phosphate in the cytosol. Teichoic acid D-alanine substituted export, no gene assigned.
- UDP-N-acetyl-alpha-D-glucosamine(2-) + Undecaprenyl phosphate -> UMP + Undecaprenyl diphospho N-acetyl-glucosamine in the cytosol. UDP-N-acetylglucosamine:undecaprenylphosphate N-acetylglucosamine -1-phosphate transferase (EC 2.7.8.33), encoded by SAG0048_RS118850.
- H2O + 30 UDP-N-acetyl-D-galactosamine(2-) + 30 UDPglucose <-> minor teichoic acid (acetylgalactosamine glucose phosphate, n=30) + 30 UDP + 30 UMP in the cytosol. Minor teichoic acid synthesis (n=30), no gene assigned.
- UDP-N-acetylmuramoyl-L-alanyl-gamma-D-glutamyl-L-lysyl-D-alanyl-D-alanine + Undecaprenyl phosphate -> Undecaprenyl-diphospho-N-acetylmuramoyl-L-alanyl-gamma-D-glutamyl-L-lysyl-D-alanyl-D-alanine + UMP in the cytosol. phospho-N-acetylmuramoyl-pentapeptide-transferase (gamma-glutamate) (EC 2.7.8.13), encoded by mraY or SAG0048_RS119390.
- Undecaprenyl-diphospho-N-acetylmuramoyl-L-alanyl-gamma-D-glutamyl-L-lysyl-D-alanyl-D-alanine + UDP-N-acetyl-alpha-D-glucosamine(2-) -> H+ + Undecaprenyl-diphospho-N-acetylmuramoyl-(N-acetylglucosamine)-L-alanyl-gamma-D-glutamyl-L-lysyl-D-alanyl-D-alanine + UDP in the cytosol. UDP-N-acetylglucosamine-N-acetylmuramyl-(pentapeptide)pyrophosphoryl-undecaprenol N-acetylglucosamine transferase (EC 2.4.1.227), encoded by SAG0048_RS116340 or QOR44_RS02635.
- ATP + Ammonium + Undecaprenyl-diphospho-N-acetylmuramoyl-(N-acetylglucosamine)-L-alanyl-gamma-D-glutamyl-L-lysyl-D-alanyl-D-alanine -> ADP + H+ + phosphate + Undecaprenyl-diphospho-N-acetylmuramoyl-(N-acetylglucosamine)-L-alanyl-D-isoglutaminyl-L-lysyl-D-alanyl-D-alanine in the cytosol. glutamine synthetase (uaaGgla) (EC 6.3.1.2), encoded by SAG0048_RS111920.
- Undecaprenyl phosphate + UDP-N-acetylmuramoyl-L-alanyl-D-glutamyl-meso-2,6-diaminopimeloyl-D-alanyl-D-alanine -> Undecaprenyl-diphospho-N-acetylmuramoyl-L-alanyl-D-glutamyl-meso-2,6-diaminopimeloyl-D-alanyl-D-alanine + UMP in the cytosol. phospho-N-acetylmuramoyl-pentapeptide-transferase (meso-2,6-diaminopimelate) (EC 2.7.8.13), encoded by SAG0048_RS119390 or mraY.
- UDP-N-acetyl-alpha-D-glucosamine(2-) + Undecaprenyl-diphospho-N-acetylmuramoyl-L-alanyl-D-glutamyl-meso-2,6-diaminopimeloyl-D-alanyl-D-alanine -> H+ + Undecaprenyl-diphospho-N-acetylmuramoyl-(N-acetylglucosamine)-L-ala-D-glu-meso-2,6-diaminopimeloyl-D-ala-D-ala + UDP in the cytosol. UDP-N-acetylglucosamine-N-acetylmuramyl-(pentapeptide)pyrophosphoryl-undecaprenol N-acetylglucosamine transferase (EC 2.4.1.227), encoded by SAG0048_RS116340 or QOR44_RS02635.
- ATP + Ammonium + Undecaprenyl-diphospho-N-acetylmuramoyl-(N-acetylglucosamine)-L-ala-D-glu-meso-2,6-diaminopimeloyl-D-ala-D-ala -> ADP + H+ + phosphate + Undecaprenyl-diphospho-N-acetylmuramoyl-(N-acetylglucosamine)-L-alanyl-D-glutaminyl-meso-2,6-diaminopimeloyl-D-alanyl-D-alanine in the cytosol. glutamine synthetase (uaagmda) (EC 6.3.1.2), encoded by SAG0048_RS111920.
- Peptidoglycan polymer (n-1 subunits) + H+ + Undecaprenyl-diphospho-N-acetylmuramoyl-(N-acetylglucosamine)-L-ala-D-glu-meso-2,6-diaminopimeloyl-D-ala-D-ala -> Peptidoglycan polymer (n subunits) + CO2 + Undecaprenyl diphosphate in the cytosol. Peptidoglycan subunit synthesis, encoded by SAG0048_RS119340 or SAG0048_RS116925 or SAG0048_RS120750.
- H2O + Undecaprenyl diphosphate -> H+ + phosphate + Undecaprenyl phosphate in the cytosol. undecaprenyl-diphosphatase (EC 3.6.1.27), encoded by WP_000905327.1 or SAG0048_RS118840.
- Peptidoglycan polymer (n-1 subunits) + Prenol-45n teichoic acid-glucose substituted <-> glycerol teichoic acid (n=45), linked, glucose substituted + Undecaprenyl phosphate in the cytosol. Teichoic acid glucose substituted export, no gene assigned.
- Peptidoglycan polymer (n-1 subunits) + Prenol-45n teichoic acid <-> glycerol teichoic acid (n=45), linked, unsubstituted + Undecaprenyl phosphate in the cytosol. Teichoic acid unsubstituted export, no gene assigned.
- Prenol-45n teichoic acid + 45 UDPglucose <-> 45 H+ + Prenol-45n teichoic acid-glucose substituted + 45 UDP in the cytosol. Polyglycerol-phosphate alpha-glucosyltransferase, no gene assigned.
- Ethanolamine -> Acetaldehyde + Ammonium in the cytosol. Ethanolamine ammonia-lyase (EC 4.3.1.7), encoded by WP_000572887.1 or SAG0048_RS117550.
- Acetyl-CoA + D-Glucosamine 1-phosphate -> N-Acetyl-D-glucosamine 1-phosphate + CoA + H+ in the cytosol. glucosamine-1-phosphate N-acetyltransferase (EC 2.3.1.157), encoded by 1154806.3.598_5_4.peg.
- ATP + Ammonium + Undecaprenyl-diphospho-N-acetylmuramoyl-(N-acetylglucosamine)-L-alanyl-D-glutamyl-L-lysyl-D-alanyl-D-alanine -> ADP + H+ + phosphate + Undecaprenyl-diphospho-N-acetylmuramoyl-(N-acetylglucosamine)-L-alanyl-D-glutaminyl-L-lysyl-D-alanyl-D-alanine in the cytosol. glutamine synthetase (uaaAgld) (EC 6.3.1.2), encoded by SAG0048_RS111920.
- Glycerol 3-phosphate + fa6coa,Iso-C16:0 CoA Isohexadecanoyl-CoA <-> 1-hexadecanoyl-sn-glycerol 3-phosphate + CoA in the cytosol. Hexadecanoyl(palmitoyl)-glycerol-3-phosphate O-acyltransferase, encoded by WP_001021323.1 or (SAG0048_RS117425 and SAG0048_RS116780).
- 1,2-Diisoheptadecanoyl-sn-glycerol + UDPglucose <-> H+ + Monoglucosyl-1,2 diisoheptadecanoylglycerol + UDP in the cytosol. isoheptadecanoyl-UDP-glucosyltransferase (monoglucosyl), no gene assigned.
- Monoglucosyl-1,2 diisoheptadecanoylglycerol + UDPglucose <-> Diglucosyl-1,2 diisoheptadecanoylglycerol + H+ + UDP in the cytosol. isoheptadecanoyl-UDP-glucosyltransferase (diglucosyl), no gene assigned.
- 24 CDPglycerol + Diglucosyl-1,2 diisoheptadecanoylglycerol <-> 24 CMP + 24 H+ + Isoheptadecanoyllipoteichoic acid (n=24), linked, unsubstituted in the cytosol. isoheptadecanoyl-lipoteichoic acid synthesis (n=24), linked, unsubstituted (EC 2.7.8.12), no gene assigned.
- Isoheptadecanoyllipoteichoic acid (n=24), linked, unsubstituted + 24 UDPglucose <-> 24 H+ + Isoheptadecanoyllipoteichoic acid (n=24), linked, glucose substituted + 24 UDP in the cytosol. Isoheptadecanoyl-lipoteichoic acid synthesis n=24 linked glucose substituted, no gene assigned.
- 24 D-alanine + 24 ATP + Isoheptadecanoyllipoteichoic acid (n=24), linked, unsubstituted -> 24 AMP + 24 H2O + Isoheptadecanoyllipoteichoic acid (n=24), linked, D-alanine substituted + 24 Diphosphate in the cytosol. Isoheptadecanoyl-lipoteichoic acid synthesis n=24 unlinked D-alanine substituted, encoded by SAG0048_RS111800.
- Isoheptadecanoyllipoteichoic acid (n=24), linked, unsubstituted + 24 UDP-N-acetyl-alpha-D-glucosamine(2-) <-> 24 H+ + Isoheptadecanoyllipoteichoic acid (n=24), linked, N-acetyl-D-glucosamine + 24 UDP in the cytosol. isoheptadecanoyl-lipoteichoic acid synthesis (n=24), linked, N-acetylglucosamine substituted (EC 2.7.8.-), encoded by SAG0048_RS118850.
- D-Glucosamine 1-phosphate <-> D-Glucosamine 6-phosphate in the cytosol. phosphoglucosamine mutase (EC 5.4.2.10), encoded by 1154806.3.1620_3.peg.
- Glycerol 3-phosphate + Stearoyl-CoA (n-C18:0CoA) -> 1-octadecanoyl-sn-glycerol 3-phosphate + CoA in the cytosol. Stearoyl-glycerol-3-phosphate O-acyltransferase, encoded by WP_001021323.1 or (SAG0048_RS116780 and SAG0048_RS117425).
- 1,2-Diacyl-sn-glycerol (dioctadecanoyl, n-C18:0) + UDPglucose -> H+ + Monoglucosyl-1,2 distearoylglycerol + UDP in the cytosol. Stearoyl-UDP-glucosyltransferase monoglucosyl, no gene assigned.
- Monoglucosyl-1,2 distearoylglycerol + UDPglucose -> Diglucosyl-1,2 distearoylglycerol + H+ + UDP in the cytosol. Stearoyl-UDP-glucosyltransferase diglucosyl, no gene assigned.
- 24 CDPglycerol + Diglucosyl-1,2 distearoylglycerol <-> 24 CMP + 24 H+ + Stearoyllipoteichoic acid (n=24), linked, unsubstituted in the cytosol. stearoyl-lipoteichoic acid synthesis (n=24), linked, unsubstituted (EC 2.7.8.12), no gene assigned.
- Stearoyllipoteichoic acid (n=24), linked, unsubstituted + 24 UDPglucose <-> 24 H+ + Stearoyllipoteichoic acid (n=24), linked, glucose substituted + 24 UDP in the cytosol. Stearoyl-lipoteichoic acsd synthesis n=24 linked glucose substituted, no gene assigned.
- 24 D-alanine + 24 ATP + Stearoyllipoteichoic acid (n=24), linked, unsubstituted -> 24 AMP + 24 H2O + 24 Diphosphate + Stearoyllipoteichoic acid (n=24), linked, D-alanine substituted in the cytosol. Stearoyl-lipoteichoic acid synthesis n=24 unlinked D-alanine substituted, encoded by SAG0048_RS111800.
- Stearoyllipoteichoic acid (n=24), linked, unsubstituted + 24 UDP-N-acetyl-alpha-D-glucosamine(2-) <-> 24 H+ + Stearoyllipoteichoic acid (n=24), linked, N-acetyl-D-glucosamine + 24 UDP in the cytosol. stearoyl-lipoteichoic acid synthesis (n=24), linked, N-acetylglucosamine substituted (EC 2.7.8.-), encoded by SAG0048_RS118850.
- Glycerol 3-phosphate + Tetradecanoyl-CoA (n-C14:0CoA) <-> 1-tetradecanoyl-sn-glycerol 3-phosphate + CoA in the cytosol. Tetradecanoyl-CoA(myristoyl)-glycerol-3-phosphate O-acyltransferase, encoded by WP_001021323.1 or (SAG0048_RS117425 and SAG0048_RS116780).
- dTDP-4-dehydro-6-deoxy-alpha-D-glucose(2-) -> dTDP-4-dehydro-6-deoxy-L-mannose(2-) in the cytosol. DTDP-4-Dehydrorhamnose 3, 5-Epimerase (EC 5.1.3.13), encoded by SAG0048_RS119830 or WP_000139165.1.
- 24 CDPglycerol + Diglucosyl-1,2 dianteisoheptadecanoylglycerol <-> Anteisoheptadecanoyllipoteichoic acid (n=24), linked, unsubstituted + 24 CMP + 24 H+ in the cytosol. anteisoheptadecanoyl-lipoteichoic acid synthesis (n=24), linked, unsubstituted (EC 2.7.8.12), no gene assigned.
- Anteisoheptadecanoyllipoteichoic acid (n=24), linked, unsubstituted + 24 UDPglucose <-> Anteisoheptadecanoyllipoteichoic acid (n=24), linked, glucose substituted + 24 H+ + 24 UDP in the cytosol. Anteisoheptadecanoyl-lipoteichoic acid synthesis n=24 linked glucose substituted, no gene assigned.
- Anteisoheptadecanoyllipoteichoic acid (n=24), linked, unsubstituted + 24 D-alanine + 24 ATP -> Anteisoheptadecanoyllipoteichoic acid (n=24), linked, D-alanine substituted + 24 AMP + 24 H2O + 24 Diphosphate in the cytosol. Anteisoheptadecanoyl-lipoteichoic acid synthesis n=24 unlinked D-alanine substituted, encoded by SAG0048_RS111800.
- Anteisoheptadecanoyllipoteichoic acid (n=24), linked, unsubstituted + 24 UDP-N-acetyl-alpha-D-glucosamine(2-) <-> Anteisoheptadecanoyllipoteichoic acid (n=24), linked, N-acetyl-D-glucosamine + 24 H+ + 24 UDP in the cytosol. anteisoheptadecanoyl-lipoteichoic acid synthesis (n=24), linked, N-acetylglucosamine substituted (EC 2.7.8.-), encoded by SAG0048_RS118850.
- 24 D-alanine + 24 ATP + Myristoyllipoteichoic acid (n=24), linked, unsubstituted -> 24 AMP + 24 H2O + Myristoyllipoteichoic acid (n=24), linked, D-alanine substituted + 24 Diphosphate in the cytosol. Myristoyl-lipoteichoic acid synthesis n=24 unlinked D-alanine substituted, encoded by SAG0048_RS111800.
- 24 D-alanine + 24 ATP + Palmitoyllipoteichoic acid (n=24), linked, unsubstituted -> 24 AMP + 24 H2O + Palmitoyllipoteichoic acid (n=24), linked, D-alanine substituted + 24 Diphosphate in the cytosol. Palmitoyl-lipoteichoic acid synthesis n=24 unlinked D-alanine substituted, encoded by SAG0048_RS111800.
- Anteisopentadecanoyllipoteichoic acid (n=24), linked, unsubstituted + 24 D-alanine + 24 ATP -> Anteisopentadecanoyllipoteichoic acid (n=24), linked, D-alanine substituted + 24 AMP + 24 H2O + 24 Diphosphate in the cytosol. Anteisopentadecanoyl-lipoteichoic acid synthesis n=24 unlinked D-alanine substituted, encoded by SAG0048_RS111800.
- 24 D-alanine + 24 ATP + Isotetradecanoyllipoteichoic acid (n=24), linked, unsubstituted -> 24 AMP + 24 H2O + Isotetradecanoyllipoteichoic acid (n=24), linked, D-alanine substituted + 24 Diphosphate in the cytosol. Isotetradecanoyl-lipoteichoic acid synthesis n=24 unlinked D-alanine substituted, encoded by SAG0048_RS111800.
- 24 D-alanine + 24 ATP + Isopentadecanoyllipoteichoic acid (n=24), linked, unsubstituted -> 24 AMP + 24 H2O + Isopentadecanoyllipoteichoic acid (n=24), linked, D-alanine substituted + 24 Diphosphate in the cytosol. Isopentadecanoyl-lipoteichoic acid synthesis n=24 unlinked D-alanine substituted, encoded by SAG0048_RS111800.
- 24 D-alanine + 24 ATP + Isohexadecanoyllipoteichoic acid (n=24), linked, unsubstituted -> 24 AMP + 24 H2O + Isohexadecanoyllipoteichoic acid (n=24), linked, D-alanine substituted + 24 Diphosphate in the cytosol. Isohexadecanoyl-lipoteichoic acid synthesis n=24 unlinked D-alanine substituted, encoded by SAG0048_RS111800.
- Myristoyllipoteichoic acid (n=24), linked, unsubstituted + 24 UDP-N-acetyl-alpha-D-glucosamine(2-) <-> 24 H+ + Myristoyllipoteichoic acid (n=24), linked, N-acetyl-D-glucosamine + 24 UDP in the cytosol. myristoyl-lipoteichoic acid synthesis (n=24), linked, N-acetylglucosamine substituted (EC 2.7.8.-), encoded by SAG0048_RS118850.
- Palmitoyllipoteichoic acid (n=24), linked, unsubstituted + 24 UDP-N-acetyl-alpha-D-glucosamine(2-) <-> 24 H+ + Palmitoyllipoteichoic acid (n=24), linked, N-acetyl-D-glucosamine + 24 UDP in the cytosol. palmitoyl-lipoteichoic acid synthesis (n=24), linked, N-acetylglucosamine substituted (EC 2.7.8.-), encoded by SAG0048_RS118850.
- Anteisopentadecanoyllipoteichoic acid (n=24), linked, unsubstituted + 24 UDP-N-acetyl-alpha-D-glucosamine(2-) <-> Anteisopentadecanoyllipoteichoic acid (n=24), linked, N-acetyl-D-glucosamine + 24 H+ + 24 UDP in the cytosol. anteisopentadecanoyl-lipoteichoic acid synthesis (n=24), linked, N-acetylglucosamine substituted (EC 2.7.8.-), encoded by SAG0048_RS118850.
- Isotetradecanoyllipoteichoic acid (n=24), linked, unsubstituted + 24 UDP-N-acetyl-alpha-D-glucosamine(2-) <-> 24 H+ + Isotetradecanoyllipoteichoic acid (n=24), linked, N-acetyl-D-glucosamine + 24 UDP in the cytosol. isotetradecanoyl-lipoteichoic acid synthesis (n=24), linked, N-acetylglucosamine substituted (EC 2.7.8.-), encoded by SAG0048_RS118850.
- Isopentadecanoyllipoteichoic acid (n=24), linked, unsubstituted + 24 UDP-N-acetyl-alpha-D-glucosamine(2-) <-> 24 H+ + Isopentadecanoyllipoteichoic acid (n=24), linked, N-acetyl-D-glucosamine + 24 UDP in the cytosol. isopentadecanoyl-lipoteichoic acid synthesis (n=24), linked, N-acetylglucosamine substituted (EC 2.7.8.-), encoded by SAG0048_RS118850.
- Isohexadecanoyllipoteichoic acid (n=24), linked, unsubstituted + 24 UDP-N-acetyl-alpha-D-glucosamine(2-) <-> 24 H+ + Isohexadecanoyllipoteichoic acid (n=24), linked, N-acetyl-D-glucosamine + 24 UDP in the cytosol. isohexadecanoyl-lipoteichoic acid synthesis (n=24), linked, N-acetylglucosamine substituted (EC 2.7.8.-), encoded by SAG0048_RS118850.
- H+ + NADPH + UDP-N-acetyl-3-O-(1-carboxyvinyl)-D-glucosamine -> NADP+ + UDP-N-acetylmuramate in the cytosol. UDP-N-acetylenolpyruvoylglucosamine reductase (EC 1.1.1.158), encoded by SAG0048_RS121115 or murB.
- L-alanine + ATP + UDP-N-acetylmuramate -> ADP + H+ + phosphate + UDP-N-acetylmuramoyl-L-alanine in the cytosol. UDP-N-acetylmuramoyl-L-alanine synthetase (EC 6.3.2.8), encoded by SAG0048_RS112590.
- ATP + D-Glutamate + UDP-N-acetylmuramoyl-L-alanine -> ADP + H+ + phosphate + UDP-N-acetylmuramoyl-L-alanyl-D-glutamate in the cytosol. UDP-N-acetylmuramoyl-L-alanyl-D-glutamate synthetase (EC 6.3.2.9), encoded by SAG0048_RS116335 or murD.
- ATP + L-lysine + UDP-N-acetylmuramoyl-L-alanyl-D-glutamate <-> ADP + H+ + phosphate + UDP-N-acetylmuramoyl-L-alanyl-alpha-D-glutamyl-L-lysine in the cytosol. UDP-N-acetylmuramoyl-L-alanyl-D-glutamate:L-lysine ligase, encoded by SAG0048_RS120385 or QOR44_RS02240.
- meso-2,6-Diaminoheptanedioate + ATP + UDP-N-acetylmuramoyl-L-alanyl-D-glutamate -> ADP + H+ + phosphate + UDP-N-acetylmuramoyl-L-alanyl-D-gamma-glutamyl-meso-2,6-diaminopimelate in the cytosol. UDP-N-acetylmuramoyl-L-alanyl-D-glutamyl-meso-2,6-diaminopimelate synthetase (EC 6.3.2.13), no gene assigned.
- D-Alanyl-D-alanine + ATP + UDP-N-acetylmuramoyl-L-alanyl-D-gamma-glutamyl-meso-2,6-diaminopimelate -> ADP + H+ + phosphate + UDP-N-acetylmuramoyl-L-alanyl-D-glutamyl-meso-2,6-diaminopimeloyl-D-alanyl-D-alanine in the cytosol. UDP-N-acetylmuramoyl-L-alanyl-D-glutamyl-meso-2,6-diaminopimeloyl-D-alanyl-D-alanine synthetase (EC 6.3.2.15), no gene assigned.
- Farnesyl diphosphate + 8 Isopentenyl diphosphate -> 8 Diphosphate + Undecaprenyl diphosphate in the cytosol. Undecaprenyl diphosphate synthase (EC 2.5.1.31), encoded by SAG0048_RS111425.